1261062.4 (emmamglass/bacterialvaginosis_interactions): Pyruvate metabolism
Organism: Gardnerella pickettii JCP8017A
4 reactions and 4 genes.
The model file names no subsystems; reactions are grouped by the subsystem or pathway that their identifiers have in BiGG, VMH, KEGG or MetaCyc, so a group may be only a fragment of its pathway.
Identifiers like gvh:HMPREF9231_0596 are KEGG genes, often of other species, which seem to stand in for this genome's matching genes.

1. NTP:pyruvate O2-phosphotransferase, EC 2.7.1.40
   NTP + Pyruvate ⇌ NDP + Phosphoenolpyruvate + H+  (cytosol)
   Genes: gvh:HMPREF9231_0596

2. Phosphoenolpyruvate Carboxylase, EC 4.1.1.31
   H2O + CO2 + Phosphoenolpyruvate ⇌ Oxaloacetate + Phosphate + H+  (cytosol)
   Genes: gvg:HMPREF0421_20155

3. Glyoxalase Ii, EC 3.1.2.6
   (R)-S-Lactoylglutathione + H2O ⇌ GSH + D-Lactate + H+  (cytosol)
   Genes: ptt:VY86_02615

4. Pyruvate Formate Lyase, EC 2.3.1.54
   CoA + Pyruvate ⇌ Acetyl-CoA + Formate  (cytosol)
   Genes: gvg:HMPREF0421_20633